# Streptomycin biosynthesis - Treponema pallidum subsp. pallidum Mexico A
KEGG pathway tpo00521
Organism: Treponema pallidum subsp. pallidum Mexico A (Prokaryotes > Bacteria > Spirochaetota > Treponema)
The steps and any description are KEGG's general ones. This genome's genes are matched to them by orthology.
Class: Metabolism > Biosynthesis of other secondary metabolites

Reactions
- D-Glucose 1-phosphate <=> D-Glucose 6-phosphate (R08639, EC 5.4.2.2). Catalysed by phosphoglucomutase: TPAMA_0642.
- D-Glucose => D-Glucose 6-phosphate. ATP + D-Glucose <=> ADP + D-Glucose 6-phosphate (R00299, EC 2.7.1.1). Catalysed by hexokinase: TPAMA_0505.
